Lactobacillus plantarum strain MHO2.5 (Tjmoutinho/Lactobacillus): Folate biosynthesis
Organism: Lactiplantibacillus plantarum
10 reactions and 9 genes.
The model file names no subsystems; reactions are grouped by the subsystem or pathway that their identifiers have in BiGG, VMH, KEGG or MetaCyc, so a group may be only a fragment of its pathway.

reaction | equation | compartment | EC | gene rule | PMID
rxn02504_c: 2-amino-4-hydroxy-6-(D-erythro-1,2,3-trihydroxypropyl)-7,8-dihydropteridine glycolaldehyde-lyase | Dihydroneopterin <=> Glycolaldehyde + 6-hydroxymethyl dihydropterin | cytosol | 4.1.2.25 | 1590_._337_._peg_._1058 | -
rxn02503_c: ATP:2-amino-4-hydroxy-6-hydroxymethyl-7,8-dihydropteridine 6'-pyrophosphotransferase | ATP + 6-hydroxymethyl dihydropterin <=> AMP + H+ + 2-Amino-4-hydroxy-6-hydroxymethyl-7-8-dihydropteridinediphosphate | cytosol | 2.7.6.3 | 1590_._337_._peg_._1057 | -
rxn02201_c: 2-amino-4-hydroxy-6-hydroxymethyl-7,8-dihydropteridine-diphosphate:4-aminobenzoate 2-amino-4-hydroxydihydropteridine-6-methenyltransferase | ABEE + 2-Amino-4-hydroxy-6-hydroxymethyl-7-8-dihydropteridinediphosphate => PPi + H+ + Dihydropteroate | cytosol | 2.5.1.15 | 1590_._337_._peg_._1053 or 1590_._337_._peg_._416 | -
rxn02200_c: 2-amino-4-hydroxy-6-hydroxymethyl-7,8-dihydropteridine:4-aminobenzoate 2-amino-4-hydroxydihydropteridine-6-methenyltransferase | ABEE + 6-hydroxymethyl dihydropterin <=> H2O + Dihydropteroate | cytosol | 2.5.1.15 | 1590_._337_._peg_._1053 or 1590_._337_._peg_._416 | -
rxn01603_c: 7,8-dihydropteroate:L-glutamate ligase (ADP-forming) | ATP + L-Glutamate + Dihydropteroate => ADP + Phosphate + H+ + Dihydrofolate | cytosol | 6.3.2.12, 6.3.2.17 | (1590_._337_._peg_._1055 or 1590_._337_._peg_._2437) and (1590_._337_._peg_._1055 or 1590_._337_._peg_._2437) | -
rxn00302_c: GTP 8,9-hydrolase | H2O + GTP => Formamidopyrimidine nucleoside triphosphate | cytosol | 3.5.4.16 | 1590_._337_._peg_._1056 or (1590_._337_._peg_._1168 or 1590_._337_._peg_._998) | -
rxn03419_c: formamidopyrimidine nucleoside triphosphate amidohydrolase | H2O + Formamidopyrimidine nucleoside triphosphate <=> Formate + H+ + 2,5-Diaminopyrimidine nucleoside triphosphate | cytosol | 3.5.4.16 | 1590_._337_._peg_._1056 or (1590_._337_._peg_._1168 or 1590_._337_._peg_._998) | -
rxn03421_c: 2,5-Diaminopyrimidine nucleoside triphosphate mutase | 2,5-Diaminopyrimidine nucleoside triphosphate <=> 2,5-Diamino-6-(5'-triphosphoryl-3',4'-trihydroxy-2'-oxopentyl)- amino-4-oxopyrimidine | cytosol | 3.5.4.16 | 1590_._337_._peg_._1056 or (1590_._337_._peg_._1168 or 1590_._337_._peg_._998) | -
rxn03174_c: 2-Amino-4-hydroxy-6-(erythro-1,2,3-trihydroxypropyl) dihydropteridine triphosphate hydrolase | 2,5-Diamino-6-(5'-triphosphoryl-3',4'-trihydroxy-2'-oxopentyl)- amino-4-oxopyrimidine => H2O + 7,8-Dihydroneopterin 3'-triphosphate | cytosol | 3.5.4.16 | 1590_._337_._peg_._1056 or (1590_._337_._peg_._1168 or 1590_._337_._peg_._998) | -
rxn00689_c: Tetrahydrofolate:L-glutamate gamma-ligase (ADP-forming) | ATP + L-Glutamate + Tetrahydrofolate => ADP + Phosphate + H+ + THF-L-glutamate | cytosol | 6.3.2.17 | (1590_._337_._peg_._1055 or 1590_._337_._peg_._2437) and (1590_._337_._peg_._1055 or 1590_._337_._peg_._2437) | -

Genes: 1590_._337_._peg_._1053, 1590_._337_._peg_._416, 1590_._337_._peg_._1058, 1590_._337_._peg_._1056, 1590_._337_._peg_._1168, 1590_._337_._peg_._998, 1590_._337_._peg_._1057, 1590_._337_._peg_._1055, 1590_._337_._peg_._2437